# Mycolic acid biosynthesis - Bartonella henselae BM1374163
KEGG pathway bhn00074
Organism: Bartonella henselae BM1374163 (Prokaryotes > Bacteria > Alphaproteobacteria > Bartonella)
Derived from the reference map by orthology, which does not show that the pathway is active here.
Only part of this genome's gene assignments is listed here.
Class: Metabolism > Lipid metabolism

Reactions
- Malonyl-CoA + Acyl-carrier protein => Malonyl-[acyl-carrier protein]. Malonyl-CoA + Acyl-carrier protein <=> CoA + Malonyl-[acyl-carrier protein] (R01626, EC 2.3.1.39). Catalysed by [acyl-carrier-protein] S-malonyltransferase: fabD (PRJBM_00542).
- Apo-[acyl-carrier protein] => Acyl-carrier protein. CoA + Apo-[acyl-carrier protein] <=> Adenosine 3',5'-bisphosphate + Acyl-carrier protein (R01625, EC 2.7.8.7). Catalysed by holo-[acyl-carrier protein] synthase: acpS (PRJBM_00516).
